Transport, periplasmatic in Escherichia coli PA14 (part 3 of 6)
Subsystem of AGORA2 Escherichia coli PA14, a genome-scale metabolic model of Escherichia coli PA14, version 2.01. It holds 1129 reactions.

- cerivastatin-M1-glucuronide [extracellular space] <=> cerivastatin-M1-glucuronide [periplasm]. cerivastatin-M1-glucuronide diffusion extracellular to periplasm, no gene assigned.
- cerivastatin-M1-glucuronide [periplasm] + proton [periplasm] => cerivastatin-M1-glucuronide [cytosol] + proton [cytosol]. Glucuronate transport in via proton symport cerivastatin-M1-glucuronide, periplasmatic, no gene assigned.
- cerivastatin-M23-glucuronide [extracellular space] <=> cerivastatin-M23-glucuronide [periplasm]. cerivastatin-M23-glucuronide diffusion extracellular to periplasm, no gene assigned.
- cerivastatin-M23-glucuronide [periplasm] + proton [periplasm] => cerivastatin-M23-glucuronide [cytosol] + proton [cytosol]. Glucuronate transport in via proton symport cerivastatin-M23-glucuronide, periplasmatic, no gene assigned.
- Cyanate [extracellular space] <=> Cyanate [periplasm]. Cyanate diffusion extracellular to periplasm, no gene assigned.
- Cyanate [periplasm] + proton [periplasm] => Cyanate [cytosol] + proton [cytosol]. Cyanate transport via proton symport, periplasmatic, no gene assigned.
- Cytidine [extracellular space] <=> Cytidine [periplasm]. Cytidine diffusion extracellular to periplasm, no gene assigned.
- Cytidine [periplasm] + proton [periplasm] => Cytidine [cytosol] + proton [cytosol]. cytidine transport in via proton symport, periplasmatic, no gene assigned.
- Cytidine [periplasm] + Sodium [periplasm] => Cytidine [cytosol] + Sodium [cytosol]. Cytidine Transport in via Sodium Symport, periplasmatic, no gene assigned.
- Clonazepam [extracellular space] <=> Clonazepam [periplasm]. Clonazepam diffusion extracellular to periplasm, no gene assigned.
- Deaminated Amiodarone Glucuronide (M14) [extracellular space] <=> Deaminated Amiodarone Glucuronide (M14) [periplasm]. Deaminated Amiodarone Glucuronide (M14) diffusion extracellular to periplasm, no gene assigned.
- Deaminated Amiodarone Glucuronide (M14) [periplasm] + proton [periplasm] => Deaminated Amiodarone Glucuronide (M14) [cytosol] + proton [cytosol]. Glucuronate transport in via proton symport Deaminated Amiodarone Glucuronide (M14), periplasmatic, no gene assigned.
- Deaminated Amiodarone (M5) [cytosol] => Deaminated Amiodarone (M5) [periplasm]. beta-glucuronidase reaction product export Deaminated Amiodarone (M5), periplasmatic, no gene assigned.
- Deaminated Amiodarone (M5) [extracellular space] <=> Deaminated Amiodarone (M5) [periplasm]. Deaminated Amiodarone (M5) diffusion extracellular to periplasm, no gene assigned.
- 2-deoxyadenosine [extracellular space] <=> 2-deoxyadenosine [periplasm]. 2-deoxyadenosine diffusion extracellular to periplasm, no gene assigned.
- 2-deoxyadenosine [periplasm] + proton [periplasm] <=> 2-deoxyadenosine [cytosol] + proton [cytosol]. deoxyadenosine transport in via proton symport reversible, periplasmatic, no gene assigned.
- Diclofenac Acyl Glucuronide [extracellular space] <=> Diclofenac Acyl Glucuronide [periplasm]. Diclofenac Acyl Glucuronide diffusion extracellular to periplasm, no gene assigned.
- Diclofenac Acyl Glucuronide [periplasm] + proton [periplasm] => Diclofenac Acyl Glucuronide [cytosol] + proton [cytosol]. Glucuronate transport in via proton symport Diclofenac Acyl Glucuronide, periplasmatic, no gene assigned.
- Diclofenac [cytosol] => Diclofenac [periplasm]. beta-glucuronidase reaction product export Diclofenac, periplasmatic, no gene assigned.
- Diclofenac [extracellular space] <=> Diclofenac [periplasm]. Diclofenac diffusion extracellular to periplasm, no gene assigned.
- Deoxycytidine [extracellular space] <=> Deoxycytidine [periplasm]. Deoxycytidine diffusion extracellular to periplasm, no gene assigned.
- Deoxycytidine [periplasm] + proton [periplasm] <=> Deoxycytidine [cytosol] + proton [cytosol]. deoxycytidine transport in via proton symport reversible, periplasmatic, no gene assigned.
- Di-N-Desethylamiodarone Glucuronide Conjugate (DDEA_Glc) [extracellular space] <=> Di-N-Desethylamiodarone Glucuronide Conjugate (DDEA_Glc) [periplasm]. Di-N-Desethylamiodarone Glucuronide Conjugate (DDEA_Glc)  diffusion extracellular to periplasm, no gene assigned.
- Di-N-Desethylamiodarone Glucuronide Conjugate (DDEA_Glc) [periplasm] + proton [periplasm] => Di-N-Desethylamiodarone Glucuronide Conjugate (DDEA_Glc) [cytosol] + proton [cytosol]. Glucuronate transport in via proton symport Di-N-Desethylamiodarone Glucuronide Conjugate (DDEA_Glc), periplasmatic, no gene assigned.
- Di-N-Desethylamiodarone (DDEA) [cytosol] => Di-N-Desethylamiodarone (DDEA) [periplasm]. beta-glucuronidase reaction product export Di-N-Desethylamiodarone (DDEA), periplasmatic, no gene assigned.
- Di-N-Desethylamiodarone (DDEA) [extracellular space] <=> Di-N-Desethylamiodarone (DDEA) [periplasm]. Di-N-Desethylamiodarone (DDEA)  diffusion extracellular to periplasm, no gene assigned.
- Desmethylastemozole Glucuronide [extracellular space] <=> Desmethylastemozole Glucuronide [periplasm]. Desmethylastemozole Glucuronide diffusion extracellular to periplasm, no gene assigned.
- Desmethylastemozole Glucuronide [periplasm] + proton [periplasm] => Desmethylastemozole Glucuronide [cytosol] + proton [cytosol]. Glucuronate transport in via proton symport Desmethylastemozole Glucuronide, periplasmatic, no gene assigned.
- Desmethylastemizole [cytosol] => Desmethylastemizole [periplasm]. beta-glucuronidase reaction product export Desmethylastemizole, periplasmatic, no gene assigned.
- Desmethylastemizole [extracellular space] <=> Desmethylastemizole [periplasm]. Desmethylastemizole diffusion extracellular to periplasm, no gene assigned.
- Gemcitabine [extracellular space] <=> Gemcitabine [periplasm]. Gemcitabine diffusion extracellular to periplasm, no gene assigned.
- Gemcitabine + Water + proton => 2,2-Difluorodeoxyuridine + Ammonium in the periplasm. Cytidine Deaminase (Gemcitabine), periplasmatic, no gene assigned.
- 2,2-Difluorodeoxyuridine [extracellular space] <=> 2,2-Difluorodeoxyuridine [periplasm]. 2,2-Difluorodeoxyuridine diffusion extracellular to periplasm, no gene assigned.
- Deoxyguanosine [extracellular space] <=> Deoxyguanosine [periplasm]. Deoxyguanosine diffusion extracellular to periplasm, no gene assigned.
- Deoxyguanosine [periplasm] + proton [periplasm] => Deoxyguanosine [cytosol] + proton [cytosol]. deoxyguanosine transport in via proton symport, periplasmatic, no gene assigned.
- 2,3-dihydroxicinnamic acid [extracellular space] <=> 2,3-dihydroxicinnamic acid [periplasm]. 2,3-dihydroxicinnamic acid diffusion extracellular to periplasm, no gene assigned.
- 2,3-dihydroxicinnamic acid [periplasm] + proton [periplasm] <=> 2,3-dihydroxicinnamic acid [cytosol] + proton [cytosol]. 2,3-dihydroxicinnamic acid transport in via proton symport reversible, periplasmatic, no gene assigned.
- 3-(2,3-Dihydroxyphenyl)propanoate [extracellular space] <=> 3-(2,3-Dihydroxyphenyl)propanoate [periplasm]. 3-(2,3-Dihydroxyphenyl)propanoate diffusion extracellular to periplasm, no gene assigned.
- 3-(2,3-Dihydroxyphenyl)propanoate [periplasm] + proton [periplasm] <=> 3-(2,3-Dihydroxyphenyl)propanoate [cytosol] + proton [cytosol]. 3-(2,3-Dihydroxyphenyl)propanoate transport in via proton symport reversible, periplasmatic, no gene assigned.
- Digoxin 16-Glucuronide [extracellular space] <=> Digoxin 16-Glucuronide [periplasm]. Digoxin 16-Glucuronide diffusion extracellular to periplasm, no gene assigned.
- Digoxin 16-Glucuronide [periplasm] + proton [periplasm] => Digoxin 16-Glucuronide [cytosol] + proton [cytosol]. Glucuronate transport in via proton symport Digoxin 16-Glucuronide, periplasmatic, no gene assigned.
- Digoxin [cytosol] => Digoxin [periplasm]. beta-glucuronidase reaction product export Digoxin, periplasmatic, no gene assigned.
- Digoxin [extracellular space] <=> Digoxin [periplasm]. Digoxin diffusion extracellular to periplasm, no gene assigned.
- Deoxyinosine [extracellular space] <=> Deoxyinosine [periplasm]. Deoxyinosine diffusion extracellular to periplasm, no gene assigned.
- Deoxyinosine [periplasm] + proton [periplasm] => Deoxyinosine [cytosol] + proton [cytosol]. deoxyinosine transport in via proton symport, periplasmatic, no gene assigned.
- Deleobuvir Glucuronide [extracellular space] <=> Deleobuvir Glucuronide [periplasm]. Deleobuvir Glucuronide diffusion extracellular to periplasm, no gene assigned.
- Deleobuvir Glucuronide [periplasm] + proton [periplasm] => Deleobuvir Glucuronide [cytosol] + proton [cytosol]. Glucuronate transport in via proton symport Deleobuvir Glucuronide, periplasmatic, no gene assigned.
- Deleobuvir [cytosol] => Deleobuvir [periplasm]. beta-glucuronidase reaction product export Deleobuvir, periplasmatic, no gene assigned.
- Deleobuvir [extracellular space] <=> Deleobuvir [periplasm]. Deleobuvir diffusion extracellular to periplasm, no gene assigned.
- Dimethylamine [extracellular space] <=> Dimethylamine [periplasm]. Dimethylamine diffusion extracellular to periplasm, no gene assigned.
- Dimethylamine [periplasm] + proton [periplasm] <=> Dimethylamine [cytosol] + proton [cytosol]. Dimethylamine transport via proton symport, reversible, periplasmatic, no gene assigned.
- Dimethyl sulfoxide [extracellular space] <=> Dimethyl sulfoxide [periplasm]. Dimethyl sulfoxide diffusion extracellular to periplasm, no gene assigned.
- Dimethyl sulfide [extracellular space] <=> Dimethyl sulfide [periplasm]. Dimethyl sulfide diffusion extracellular to periplasm, no gene assigned.
- 5-O-Desmethyl Donepezil [cytosol] => 5-O-Desmethyl Donepezil [periplasm]. beta-glucuronidase reaction product export 5-O-Desmethyl Donepezil, periplasmatic, no gene assigned.
- 5-O-Desmethyl Donepezil [extracellular space] <=> 5-O-Desmethyl Donepezil [periplasm]. 5-O-Desmethyl Donepezil diffusion extracellular to periplasm, no gene assigned.
- 6-O-Desmethyldonepezil [cytosol] => 6-O-Desmethyldonepezil [periplasm]. beta-glucuronidase reaction product export 6-O-Desmethyldonepezil, periplasmatic, no gene assigned.
- 6-O-Desmethyldonepezil [extracellular space] <=> 6-O-Desmethyldonepezil [periplasm]. 6-O-Desmethyldonepezil diffusion extracellular to periplasm, no gene assigned.
- Donepezil Metabolite M11 [extracellular space] <=> Donepezil Metabolite M11 [periplasm]. Donepezil Metabolite M11 diffusion extracellular to periplasm, no gene assigned.
- Donepezil Metabolite M11 [periplasm] + proton [periplasm] => Donepezil Metabolite M11 [cytosol] + proton [cytosol]. Glucuronate transport in via proton symport Donepezil Metabolite M11, periplasmatic, no gene assigned.
- Donepezil Metabolite M12 [extracellular space] <=> Donepezil Metabolite M12 [periplasm]. Donepezil Metabolite M12 diffusion extracellular to periplasm, no gene assigned.
- Donepezil Metabolite M12 [periplasm] + proton [periplasm] => Donepezil Metabolite M12 [cytosol] + proton [cytosol]. Glucuronate transport in via proton symport Donepezil Metabolite M12, periplasmatic, no gene assigned.
- Donepezil Metabolite M13 [extracellular space] <=> Donepezil Metabolite M13 [periplasm]. Donepezil Metabolite M13 diffusion extracellular to periplasm, no gene assigned.
- Donepezil Metabolite M13 [periplasm] + proton [periplasm] => Donepezil Metabolite M13 [cytosol] + proton [cytosol]. Glucuronate transport in via proton symport Donepezil Metabolite M13, periplasmatic, no gene assigned.
- Donepezil Metabolite M14 [extracellular space] <=> Donepezil Metabolite M14 [periplasm]. Donepezil Metabolite M14 diffusion extracellular to periplasm, no gene assigned.
- Donepezil Metabolite M14 [periplasm] + proton [periplasm] => Donepezil Metabolite M14 [cytosol] + proton [cytosol]. Glucuronate transport in via proton symport Donepezil Metabolite M14, periplasmatic, no gene assigned.
- Donepezil Metabolite M9 [cytosol] => Donepezil Metabolite M9 [periplasm]. beta-glucuronidase reaction product export Donepezil Metabolite M9, periplasmatic, no gene assigned.
- Donepezil Metabolite M9 [extracellular space] <=> Donepezil Metabolite M9 [periplasm]. Donepezil Metabolite M9 diffusion extracellular to periplasm, no gene assigned.
- Etravarine Dihydroxylated Glucuronide [extracellular space] <=> Etravarine Dihydroxylated Glucuronide [periplasm]. Etravarine Dihydroxylated Glucuronide diffusion extracellular to periplasm, no gene assigned.
- Etravarine Dihydroxylated Glucuronide [periplasm] + proton [periplasm] => Etravarine Dihydroxylated Glucuronide [cytosol] + proton [cytosol]. Glucuronate transport in via proton symport Etravarine Dihydroxylated Glucuronide, periplasmatic, no gene assigned.
- Etravarine Dihydroxylated (M4, M5, M6) [cytosol] => Etravarine Dihydroxylated (M4, M5, M6) [periplasm]. beta-glucuronidase reaction product export Etravarine Dihydroxylated (M4  M5  M6), periplasmatic, no gene assigned.
- Etravarine Dihydroxylated (M4, M5, M6) [extracellular space] <=> Etravarine Dihydroxylated (M4, M5, M6) [periplasm]. Etravarine Dihydroxylated (M4, M5, M6) diffusion extracellular to periplasm, no gene assigned.
- Dihydroxyvoriconazole Glucuronide [extracellular space] <=> Dihydroxyvoriconazole Glucuronide [periplasm]. Dihydroxyvoriconazole Glucuronide diffusion extracellular to periplasm, no gene assigned.
- Dihydroxyvoriconazole Glucuronide [periplasm] + proton [periplasm] => Dihydroxyvoriconazole Glucuronide [cytosol] + proton [cytosol]. Glucuronate transport in via proton symport Dihydroxyvoriconazole Glucuronide, periplasmatic, no gene assigned.
- Dihydroxyvoriconazole [cytosol] => Dihydroxyvoriconazole [periplasm]. beta-glucuronidase reaction product export Dihydroxyvoriconazole, periplasmatic, no gene assigned.
- Dihydroxyvoriconazole [extracellular space] <=> Dihydroxyvoriconazole [periplasm]. Dihydroxyvoriconazole diffusion extracellular to periplasm, no gene assigned.
- 2-deoxy-D-ribose [extracellular space] <=> 2-deoxy-D-ribose [periplasm]. 2-deoxy-D-ribose diffusion extracellular to periplasm, no gene assigned.
- ATP [cytosol] + 2-deoxy-D-ribose [periplasm] + Water [cytosol] => ADP [cytosol] + 2-deoxy-D-ribose [cytosol] + proton [cytosol] + hydrogenphosphate [cytosol]. Deoxyribose transport via ABC system, periplasmatic, no gene assigned.
- Deoxyuridine [extracellular space] <=> Deoxyuridine [periplasm]. Deoxyuridine diffusion extracellular to periplasm, no gene assigned.
- Deoxyuridine [periplasm] + proton [periplasm] => Deoxyuridine [cytosol] + proton [cytosol]. deoxyuridine transport in via proton symport, periplasmatic, no gene assigned.
- Dextrorphan O-Glucuronide [extracellular space] <=> Dextrorphan O-Glucuronide [periplasm]. Dextrorphan O-Glucuronide diffusion extracellular to periplasm, no gene assigned.
- Dextrorphan O-Glucuronide [periplasm] + proton [periplasm] => Dextrorphan O-Glucuronide [cytosol] + proton [cytosol]. Glucuronate transport in via proton symport Dextrorphan O-Glucuronide, periplasmatic, no gene assigned.
- Dextrorphan [cytosol] => Dextrorphan [periplasm]. beta-glucuronidase reaction product export Dextrorphan, periplasmatic, no gene assigned.
- Dextrorphan [extracellular space] <=> Dextrorphan [periplasm]. Dextrorphan diffusion extracellular to periplasm, no gene assigned.
- Efavirenz Glucuronide [extracellular space] <=> Efavirenz Glucuronide [periplasm]. Efavirenz Glucuronide diffusion extracellular to periplasm, no gene assigned.
- Efavirenz Glucuronide [periplasm] + proton [periplasm] => Efavirenz Glucuronide [cytosol] + proton [cytosol]. Glucuronate transport in via proton symport Efavirenz Glucuronide, periplasmatic, no gene assigned.
- Efavirenz [cytosol] => Efavirenz [periplasm]. beta-glucuronidase reaction product export Efavirenz, periplasmatic, no gene assigned.
- Efavirenz [extracellular space] <=> Efavirenz [periplasm]. Efavirenz diffusion extracellular to periplasm, no gene assigned.
- Eltrombopag Glucuronide (M2) [extracellular space] <=> Eltrombopag Glucuronide (M2) [periplasm]. Eltrombopag Glucuronide (M2) diffusion extracellular to periplasm, no gene assigned.
- Eltrombopag Glucuronide (M2) [periplasm] + proton [periplasm] => Eltrombopag Glucuronide (M2) [cytosol] + proton [cytosol]. Glucuronate transport in via proton symport Eltrombopag Glucuronide (M2), periplasmatic, no gene assigned.
- Eltrombopag M3 (Glucuronide Conjugate) [extracellular space] <=> Eltrombopag M3 (Glucuronide Conjugate) [periplasm]. Eltrombopag M3 (Glucuronide Conjugate) diffusion extracellular to periplasm, no gene assigned.
- Eltrombopag M3 (Glucuronide Conjugate) [periplasm] + proton [periplasm] => Eltrombopag M3 (Glucuronide Conjugate) [cytosol] + proton [cytosol]. Glucuronate transport in via proton symport Eltrombopag M3 (Glucuronide Conjugate), periplasmatic, no gene assigned.
- Eltrombopag M4 (Glucuronide Conjugate) [extracellular space] <=> Eltrombopag M4 (Glucuronide Conjugate) [periplasm]. Eltrombopag M4 (Glucuronide Conjugate) diffusion extracellular to periplasm, no gene assigned.
- Eltrombopag M4 (Glucuronide Conjugate) [periplasm] + proton [periplasm] => Eltrombopag M4 (Glucuronide Conjugate) [cytosol] + proton [cytosol]. Glucuronate transport in via proton symport Eltrombopag M4 (Glucuronide Conjugate), periplasmatic, no gene assigned.
- Eltrombopag [cytosol] => Eltrombopag [periplasm]. beta-glucuronidase reaction product export Eltrombopag, periplasmatic, no gene assigned.
- Eltrombopag [extracellular space] <=> Eltrombopag [periplasm]. Eltrombopag diffusion extracellular to periplasm, no gene assigned.
- 17beta-estradiol 3-glucosiduronic acid [extracellular space] <=> 17beta-estradiol 3-glucosiduronic acid [periplasm]. 17beta-estradiol 3-glucosiduronic acid diffusion extracellular to periplasm, no gene assigned.
- 17beta-estradiol 3-glucosiduronic acid [periplasm] + proton [periplasm] => 17beta-estradiol 3-glucosiduronic acid [cytosol] + proton [cytosol]. Glucuronate transport in via proton symport estradiol-17-glucuronide, periplasmatic, no gene assigned.
- Estradiol c [cytosol] => Estradiol c [periplasm]. beta-glucuronidase reaction product export estradiol, periplasmatic, no gene assigned.
- Estradiol c [extracellular space] <=> Estradiol c [periplasm]. estradiol diffusion extracellular to periplasm, no gene assigned.
- 16-Glucuronide-estriol [extracellular space] <=> 16-Glucuronide-estriol [periplasm]. 16-Glucuronide-estriol diffusion extracellular to periplasm, no gene assigned.
- 16-Glucuronide-estriol [periplasm] + proton [periplasm] => 16-Glucuronide-estriol [cytosol] + proton [cytosol]. Glucuronate transport in via proton symport estriol-16-glucuronide, periplasmatic, no gene assigned.
- Estriol c [cytosol] => Estriol c [periplasm]. beta-glucuronidase reaction product export estriol, periplasmatic, no gene assigned.
- Estriol c [extracellular space] <=> Estriol c [periplasm]. estriol diffusion extracellular to periplasm, no gene assigned.
- estrone 3-glucosiduronic acid [extracellular space] <=> estrone 3-glucosiduronic acid [periplasm]. estrone 3-glucosiduronic acid diffusion extracellular to periplasm, no gene assigned.
- estrone 3-glucosiduronic acid [periplasm] + proton [periplasm] => estrone 3-glucosiduronic acid [cytosol] + proton [cytosol]. Glucuronate transport in via proton symport Estrone-3-glucuronide, periplasmatic, no gene assigned.
- Estrone cytosol [extracellular space] <=> Estrone cytosol [periplasm]. estrone diffusion extracellular to periplasm, no gene assigned.
- Estrone cytosol [cytosol] => Estrone cytosol [periplasm]. beta-glucuronidase reaction product export estrone, periplasmatic, no gene assigned.
- Ethanolamine [extracellular space] <=> Ethanolamine [periplasm]. etha[c] diffusion extracellular to periplasm, no gene assigned.
- Ethanolamine [periplasm] + proton [periplasm] => Ethanolamine [cytosol] + proton [cytosol]. Ethanolamine transport in via proton symport, periplasmatic, no gene assigned.
- ethanesulfonate [extracellular space] <=> ethanesulfonate [periplasm]. ethanesulfonate diffusion extracellular to periplasm, no gene assigned.
- ATP [cytosol] + ethanesulfonate [periplasm] + Water [cytosol] => ADP [cytosol] + ethanesulfonate [cytosol] + proton [cytosol] + hydrogenphosphate [cytosol]. ethanesulfonate transport via ABC system, periplasmatic, no gene assigned.
- Ethanol [extracellular space] <=> Ethanol [periplasm]. ethanol diffusion extracellular to periplasm, no gene assigned.
- Ethanol [periplasm] + proton [periplasm] <=> Ethanol [cytosol] + proton [cytosol]. ethanol reversible transport via proton symport, periplasmatic, no gene assigned.
- Ezetimibe Glucuronide [extracellular space] <=> Ezetimibe Glucuronide [periplasm]. Ezetimibe Glucuronide diffusion extracellular to periplasm, no gene assigned.
- Ezetimibe Glucuronide [periplasm] + proton [periplasm] => Ezetimibe Glucuronide [cytosol] + proton [cytosol]. Glucuronate transport in via proton symport Ezetimibe Glucuronide, periplasmatic, no gene assigned.
- Ezetimibe [cytosol] => Ezetimibe [periplasm]. beta-glucuronidase reaction product export Ezetimibe, periplasmatic, no gene assigned.
- Ezetimibe [extracellular space] <=> Ezetimibe [periplasm]. Ezetimibe diffusion extracellular to periplasm, no gene assigned.
- formaldehyde [extracellular space] <=> formaldehyde [periplasm]. formaldehyde diffusion extracellular to periplasm, no gene assigned.
- formaldehyde [periplasm] <=> formaldehyde [cytosol]. Free Diffusion, periplasmatic, no gene assigned.
- 5-Fluorocytosine [extracellular space] <=> 5-Fluorocytosine [periplasm]. 5-Fluorocytosine diffusion extracellular to periplasm, no gene assigned.
- 5-Fluorocytosine [periplasm] <=> 5-Fluorocytosine [cytosol]. 5-fluorocytosine transport via Faciliated Diffusion, periplasmatic, no gene assigned.
- Fe2+ [extracellular space] <=> Fe2+ [periplasm]. Fe2+ diffusion extracellular to periplasm, no gene assigned.
- ATP [cytosol] + Fe2+ [periplasm] + Water [cytosol] => ADP [cytosol] + Fe2+ [cytosol] + proton [cytosol] + hydrogenphosphate [cytosol]. iron (II) transport via ABC system, periplasmatic, no gene assigned.
- Fe3+ [extracellular space] <=> Fe3+ [periplasm]. Fe3+ diffusion extracellular to periplasm, no gene assigned.
- ATP [cytosol] + Fe3+ [periplasm] + Water [cytosol] => ADP [cytosol] + Fe3+ [cytosol] + proton [cytosol] + hydrogenphosphate [cytosol]. iron (III) transport via ABC system, periplasmatic (EC 3.6.3.30), no gene assigned.
- Fe3+ [periplasm] => Fe3+ [cytosol]. iron III transport, periplasmatic, no gene assigned.
- Ferrichrome [extracellular space] <=> Ferrichrome [periplasm]. Ferrichrome diffusion extracellular to periplasm, no gene assigned.
- ATP [cytosol] + Ferrichrome [periplasm] + Water [cytosol] => ADP [cytosol] + Ferrichrome [cytosol] + proton [cytosol] + hydrogenphosphate [cytosol]. Ferrichrome transport via ABC module, periplasmatic (EC 3.6.3.34), no gene assigned.
- Folate [cytosol] => Folate [periplasm]. Folate secretion, periplasmatic, no gene assigned.
- Folate [extracellular space] <=> Folate [periplasm]. Folate diffusion extracellular to periplasm, no gene assigned.
- Formate [extracellular space] <=> Formate [periplasm]. Formate diffusion extracellular to periplasm, no gene assigned.
- Formate [periplasm] + proton [periplasm] <=> Formate [cytosol] + proton [cytosol]. formate transport in via proton symport, periplasmatic, no gene assigned.
- D-Fructuronate [extracellular space] <=> D-Fructuronate [periplasm]. D-Fructuronate diffusion extracellular to periplasm, no gene assigned.
- D-Fructuronate [periplasm] + proton [periplasm] <=> D-Fructuronate [cytosol] + proton [cytosol]. D-fructuronate transport via proton symport, reversible, periplasmatic, no gene assigned.
- D-Fructose [extracellular space] <=> D-Fructose [periplasm]. D-Fructose diffusion extracellular to periplasm, no gene assigned.
- D-Fructose [periplasm] + Phosphoenolpyruvate [cytosol] => D-Fructose 1-phosphate [cytosol] + Pyruvate [cytosol]. D-fructose transport via PEP:Pyr PTS, periplasmatic, no gene assigned.
- L-Fucose 1-phosphate [extracellular space] <=> L-Fucose 1-phosphate [periplasm]. L-Fucose 1-phosphate diffusion extracellular to periplasm, no gene assigned.
- L-Fucose 1-phosphate [periplasm] + 2 hydrogenphosphate [cytosol] <=> L-Fucose 1-phosphate [cytosol] + 2 hydrogenphosphate [periplasm]. Fucose 1-phosphate transport via phosphate antiport, periplasmatic, no gene assigned.
- Fumarate [extracellular space] <=> Fumarate [periplasm]. Fumarate diffusion extracellular to periplasm, no gene assigned.
- Fumarate [periplasm] + 2 proton [periplasm] => Fumarate [cytosol] + 2 proton [cytosol]. Fumarate transport via proton symport (2 H), periplasmatic, no gene assigned.
- Fumarate [cytosol] <=> Fumarate [periplasm]. Fumarate transport via diffusion, periplasmatic, no gene assigned.
- Fumarate [periplasm] + proton [periplasm] => Fumarate [cytosol] + proton [cytosol]. fumarate irreversible transport via symport, periplasmatic, no gene assigned.
- fluvstatin-glucuronide [extracellular space] <=> fluvstatin-glucuronide [periplasm]. fluvstatin-glucuronide diffusion extracellular to periplasm, no gene assigned.
- fluvstatin-glucuronide [periplasm] + proton [periplasm] => fluvstatin-glucuronide [cytosol] + proton [cytosol]. Glucuronate transport in via proton symport fluvstatin-glucuronide, periplasmatic, no gene assigned.
- des-isopropyl-dihydro-fluvastatin-tetranor-glucuronide [extracellular space] <=> des-isopropyl-dihydro-fluvastatin-tetranor-glucuronide [periplasm]. des-isopropyl-dihydro-fluvastatin-tetranor-glucuronide diffusion extracellular to periplasm, no gene assigned.
- des-isopropyl-dihydro-fluvastatin-tetranor-glucuronide [periplasm] + proton [periplasm] => des-isopropyl-dihydro-fluvastatin-tetranor-glucuronide [cytosol] + proton [cytosol]. Glucuronate transport in via proton symport des-isopropyl-dihydro-fluvastatin-tetranor-glucuronide, periplasmatic, no gene assigned.
- des-isopropyl-dihydro-fluvastatin-tetranor [cytosol] => des-isopropyl-dihydro-fluvastatin-tetranor [periplasm]. beta-glucuronidase reaction product export des-isopropyl-dihydro-fluvastatin-tetranor, periplasmatic, no gene assigned.
- des-isopropyl-dihydro-fluvastatin-tetranor [extracellular space] <=> des-isopropyl-dihydro-fluvastatin-tetranor [periplasm]. des-isopropyl-dihydro-fluvastatin-tetranor diffusion extracellular to periplasm, no gene assigned.
- fluvastatin [cytosol] => fluvastatin [periplasm]. beta-glucuronidase reaction product export fluvastatin, periplasmatic, no gene assigned.
- fluvastatin [extracellular space] <=> fluvastatin [periplasm]. fluvastatin diffusion extracellular to periplasm, no gene assigned.
- D-Glucose 6-phosphate [extracellular space] <=> D-Glucose 6-phosphate [periplasm]. D-Glucose 6-phosphate diffusion extracellular to periplasm, no gene assigned.
- D-Glucose 6-phosphate [periplasm] + 2 hydrogenphosphate [cytosol] => D-Glucose 6-phosphate [cytosol] + 2 hydrogenphosphate [periplasm]. Glucose-6-phosphate transport via phosphate antiport, periplasmatic, no gene assigned.
- D-Galactonate [extracellular space] <=> D-Galactonate [periplasm]. D-Galactonate diffusion extracellular to periplasm, no gene assigned.
- D-Galactonate [periplasm] + proton [periplasm] <=> D-Galactonate [cytosol] + proton [cytosol]. D-galactonate transport via proton symport, reversible, periplasmatic, no gene assigned.
- D-Galactarate [extracellular space] <=> D-Galactarate [periplasm]. D-Galactarate diffusion extracellular to periplasm, no gene assigned.
- D-Galactarate [periplasm] + proton [periplasm] <=> D-Galactarate [cytosol] + proton [cytosol]. galactarate transport in via proton symport, periplasmatic, no gene assigned.
- galactitol [extracellular space] <=> galactitol [periplasm]. galactitol diffusion extracellular to periplasm, no gene assigned.
- galactitol [periplasm] + Phosphoenolpyruvate [cytosol] => Galactitol 1-phosphate [cytosol] + Pyruvate [cytosol]. Galactitol transport via PEP:Pyr PTS, periplasmatic, no gene assigned.
- D-Galacturonate [cytosol] + proton [cytosol] <=> D-Galacturonate [periplasm] + proton [periplasm]. galacturonate transport in via proton symport, periplasmatic, no gene assigned.
- D-Galacturonate [extracellular space] <=> D-Galacturonate [periplasm]. D-Galacturonate diffusion extracellular to periplasm, no gene assigned.
- D-Galactose [extracellular space] <=> D-Galactose [periplasm]. D-Galactose diffusion extracellular to periplasm, no gene assigned.
- ATP [cytosol] + D-Galactose [periplasm] + Water [cytosol] => ADP [cytosol] + D-Galactose [cytosol] + proton [cytosol] + hydrogenphosphate [cytosol]. D-galactose transport via ABC system, periplasmatic (EC 3.6.3.17), no gene assigned.
- D-Galactose [periplasm] <=> D-Galactose [cytosol]. Galactose Transport (Uniport), periplasmatic, no gene assigned.
- D-Galactose [periplasm] + 2 proton [periplasm] => D-Galactose [cytosol] + 2 proton [cytosol]. D-Galactose Transport via Proton Symport, periplasmatic, no gene assigned.
- D-Glucosamine [extracellular space] <=> D-Glucosamine [periplasm]. D-Glucosamine diffusion extracellular to periplasm, no gene assigned.
- D-Glucosamine [periplasm] + Phosphoenolpyruvate [cytosol] => D-Glucosamine 6-phosphate [cytosol] + Pyruvate [cytosol]. D-glucosamine transport via PEP:Pyr PTS, periplasmatic, no gene assigned.
- gamma-butyrobetaine [cytosol] => gamma-butyrobetaine [periplasm]. gamma-butyrobetaine transport, periplasmatic, no gene assigned.
- glucuronide-conjugate of 3-methoxy-acetaminophen [extracellular space] <=> glucuronide-conjugate of 3-methoxy-acetaminophen [periplasm]. glucuronide-conjugate of 3-methoxy-acetaminophen diffusion extracellular to periplasm, no gene assigned.
- glucuronide-conjugate of 3-methoxy-acetaminophen [periplasm] + proton [periplasm] => glucuronide-conjugate of 3-methoxy-acetaminophen [cytosol] + proton [cytosol]. Glucuronate transport in via proton symport glucuronide-conjugate of 3-methoxy-acetaminophen, periplasmatic, no gene assigned.
- D-gluconate [extracellular space] <=> D-gluconate [periplasm]. D-gluconate diffusion extracellular to periplasm, no gene assigned.
- D-gluconate [periplasm] + proton [periplasm] <=> D-gluconate [cytosol] + proton [cytosol]. D-gluconate transport via proton symport, reversible, periplasmatic, no gene assigned.
- D-glucarate(2-) [extracellular space] <=> D-glucarate(2-) [periplasm]. D-glucarate(2-) diffusion extracellular to periplasm, no gene assigned.
- D-glucarate(2-) [periplasm] + proton [periplasm] <=> D-glucarate(2-) [cytosol] + proton [cytosol]. glucarate transport in via proton symport, periplasmatic, no gene assigned.
- D-glucuronate [extracellular space] <=> D-glucuronate [periplasm]. D-glucuronate diffusion extracellular to periplasm, no gene assigned.
- D-glucuronate [periplasm] + proton [periplasm] <=> D-glucuronate [cytosol] + proton [cytosol]. glucuronate transport in via proton symport, periplasmatic, no gene assigned.
- D-glucose [extracellular space] <=> D-glucose [periplasm]. D-glucose diffusion extracellular to periplasm, no gene assigned.
- ATP [cytosol] + D-glucose [periplasm] + Water [cytosol] => ADP [cytosol] + D-glucose [cytosol] + proton [cytosol] + hydrogenphosphate [cytosol]. D-glucose transport via ABC system, periplasmatic (EC 3.6.3.17), no gene assigned.
- D-glucose [periplasm] + Phosphoenolpyruvate [cytosol] => D-Glucose 6-phosphate [cytosol] + Pyruvate [cytosol]. D-glucose transport via PEP:Pyr PTS, periplasmatic, no gene assigned.
- L-glutamine [extracellular space] <=> L-glutamine [periplasm]. L-glutamine diffusion extracellular to periplasm, no gene assigned.
- ATP [cytosol] + L-glutamine [periplasm] + Water [cytosol] => ADP [cytosol] + L-glutamine [cytosol] + proton [cytosol] + hydrogenphosphate [cytosol]. L-glutamine transport via ABC system, periplasmatic (EC 3.6.3.21), no gene assigned.
- L-glutamine [periplasm] + proton [periplasm] <=> L-glutamine [cytosol] + proton [cytosol]. L-glutamine reversible transport via proton symport, periplasmatic, no gene assigned.
- Galantamine Glucuronide [extracellular space] <=> Galantamine Glucuronide [periplasm]. Galantamine Glucuronide diffusion extracellular to periplasm, no gene assigned.
- Galantamine Glucuronide [periplasm] + proton [periplasm] => Galantamine Glucuronide [cytosol] + proton [cytosol]. Glucuronate transport in via proton symport Galantamine Glucuronide, periplasmatic, no gene assigned.
- Galantamine [cytosol] => Galantamine [periplasm]. beta-glucuronidase reaction product export Galantamine, periplasmatic, no gene assigned.
- Galantamine [extracellular space] <=> Galantamine [periplasm]. Galantamine diffusion extracellular to periplasm, no gene assigned.
- L-glutamate [extracellular space] <=> L-glutamate [periplasm]. L-glutamate diffusion extracellular to periplasm, no gene assigned.
- ATP [cytosol] + L-glutamate [periplasm] + Water [cytosol] => ADP [cytosol] + L-glutamate [cytosol] + proton [cytosol] + hydrogenphosphate [cytosol]. L-glutamate transport via ABC system, periplasmatic (EC 3.6.3.21), no gene assigned.
- L-glutamate [periplasm] + proton [periplasm] => L-glutamate [cytosol] + proton [cytosol]. L-glutamate transport in via proton symport, periplasmatic, no gene assigned.
- L-glutamate [periplasm] + Sodium [periplasm] => L-glutamate [cytosol] + Sodium [cytosol]. Major Facilitator (Mfs) Tcdb:2.A.18.6.3, periplasmatic, no gene assigned.
- Glycyl-L-asparagine [extracellular space] <=> Glycyl-L-asparagine [periplasm]. Glycyl-L-asparagine diffusion extracellular to periplasm, no gene assigned.
- ATP [cytosol] + Glycyl-L-asparagine [periplasm] + Water [cytosol] => ADP [cytosol] + Glycyl-L-asparagine [cytosol] + proton [cytosol] + hydrogenphosphate [cytosol]. Glycyl-L-asparagine transport via ABC system, periplasmatic, no gene assigned.
- Glycyl-L-aspartate [extracellular space] <=> Glycyl-L-aspartate [periplasm]. Glycyl-L-aspartate diffusion extracellular to periplasm, no gene assigned.
- ATP [cytosol] + Glycyl-L-aspartate [periplasm] + Water [cytosol] => ADP [cytosol] + Glycyl-L-aspartate [cytosol] + proton [cytosol] + hydrogenphosphate [cytosol]. Glycyl-L-aspartate transport via ABC system, periplasmatic, no gene assigned.